One subsystem of AGORA2 Klebsiella pneumoniae PR04, a genome-scale metabolic model of Klebsiella pneumoniae PR04, version 2.01: 11 reactions and 17 genes.
Reactions are grouped by the subsystem they have in other AGORA2 strains.

1. alpha-L-fucoside fucohydrolase
   alpha-L-Fucoside + H2O <=> L-fucose + alcohol  (cytoplasm)
   Genes: WP_004177405.1

2. CMP-N-acetylneuraminate:alpha-N-acetylneuraminyl-2,3-beta-D-galactoside alpha-2,8-N-acetylneuraminyltransferase
   CMP-N-acetyl-beta-neuraminate(2-) + alpha-N-acetylneuraminosyl-(2->3)-beta-D-galactosyl-(1->4)-beta-D-glucosylceramide(1-) <=> CMP + GD3 + H+  (cytoplasm)
   Genes: WP_004144656.1 or G421_RS04145

3. CMP-N-acetylneuraminate:alpha-N-acetylneuraminyl-2,3-beta-D-galactoside alpha-2,8-N-acetylneuraminyltransferase
   alpha-N-Acetylneuraminyl-2,3-beta-D-galactosyl-R + CMP-N-acetyl-beta-neuraminate(2-) <=> alpha-N-Acetylneuraminyl-2,8-alpha-N-acetylneuraminyl-2,3-beta-D- galactosyl-R + CMP + H+  (cytoplasm)
   Genes: WP_004144656.1 or G421_RS04145

4. Acylneuraminyl hydrolase
   N-acetylneuraminate + GT1b <=> GQ1 + H2O  (cytoplasm)
   Genes: WP_038807702.1 or WP_004149636.1 or G421_RS25415 or G421_RS15730 or G421_RS13980

5. Acylneuraminyl hydrolase
   N-acetylneuraminate + D-galactosyl-N-acylsphingosine + H+ <=> N-Acetylneuraminyl-Galactosylceramide + H2O  (cytoplasm)
   Genes: G421_RS13980 or G421_RS15730 or G421_RS25415 or WP_004149636.1 or WP_038807702.1

6. beta-D-mannoside mannohydrolase
   beta-D-Mannoside + H2O <=> D-Mannose + ROH  (cytoplasm)
   Genes: G421_RS24610

7. D-Glucoside glucohydrolase, EC 3.2.1.20, 3.2.1.22
   D-Glucoside + H2O <=> D-glucose + ROH  (cytoplasm)
   Genes: G421_RS24610

8. beta-L-galactose-1-phosphate phosphohydrolase
   D-galactopyranose 1-phosphate + H2O <=> L-Galactose + phosphate  (cytoplasm)
   Genes: WP_002911505.1

9. Acyl-CoA:beta-D-galactoside 6-acetyltransferase
   Acetyl-CoA + beta-D-Galactoside <=> 6-Acetyl-beta-D-galactoside + CoA  (cytoplasm)
   Genes: WP_023292094.1

10. D-Galactosyl-N-acetyl-D-galactosaminyl-(N-acetylneuraminyl)-D- galactosyl-D-glucosylceramide galactohydrolase
   ganglioside GM1 + H2O <=> N-Acetyl-D-galactosaminyl-1,4-beta-N-acetylneuraminyl-2,3-alpha-D- galactosyl-1,4-beta-D-glucosylceramide + D-Galactose  (cytoplasm)
   Genes: WP_020801695.1 or G421_RS11395 or G421_RS03845 or WP_038807563.1

11. UDP-alpha-D-galactose:D-galactosyl-(1->4)-beta-D-glucosyl-R 3-beta-galactosyltransferase
   D-Galactosyl-1,4-beta-D-glucosyl-R + UDP-D-galactose(2-) <=> D-Galactosyl-1,3-beta-D-galactosyl-1,4-beta-D-glucosyl-R + H+ + UDP  (cytoplasm)
   Genes: G421_RS25270 or WP_016946214.1

Subsystem: N-glycan degradation